Gut microbiome atlas model msp_0938: Pantothenate and CoA biosynthesis
Organism: [Firmicutes] bacterium CAG:536 (metagenomic species pangenome msp_0938)
12 reactions.
The model file names no subsystems; reactions are grouped by the subsystem or pathway that their identifiers have in BiGG, VMH, KEGG or MetaCyc, so a group may be only a fragment of its pathway.

reaction | equation | compartment | EC | gene rule | PMID
rxn00003: 2-Acetolactate pyruvate-lyase (carboxylating) | 2 Pyruvate + H+ -> CO2 + ALCTT | cytosol | 2.2.1.6, 4.1.3.18 | - | -
rxn02186: 2,3-Dihydroxy-3-methylbutanoate:NADP+ oxidoreductase (isomerizing) | NADPH + H+ + ALCTT -> NADP + 2,3-Dihydroxy-isovalerate | cytosol | 1.1.1.86 | - | -
rxn00898: 2,3-Dihydroxy-3-methylbutanoate hydro-lyase | 2,3-Dihydroxy-isovalerate -> H2O + 3-Methyl-2-oxobutanoate | cytosol | 4.2.1.9 | - | -
rxn01790: (R)-Pantoate:NADP+ 2-oxidoreductase | NADPH + H+ + 2-Dehydropantoate -> NADP + Pantoate | cytosol | 1.1.1.169 | - | -
rxn02128: ATP:pantothenate 4'-phosphotransferase | ATP + Pantetheine -> ADP + Phosphopantetheine | cytosol | 2.7.1.33, 2.7.1.34 | - | -
rxn02175: ATP:pantetheine-4'-phosphate adenylyltransferase | ATP + Phosphopantetheine <-> PPi + Dephospho-CoA | cytosol | 2.7.7.3 | - | -
rxn00100: ATP:dephospho-CoA 3'-phosphotransferase | ATP + Dephospho-CoA -> ADP + CoA | cytosol | 2.7.1.24 | - | -
rxn03047: ATP:pantothenate 4'-phosphotransferase | ATP + N-Pantothenoylcysteine <-> ADP + (R)-4'-Phosphopantothenoyl-L-cysteine | cytosol | 2.7.1.33 | - | -
rxn02341: N-[(R)-4'-Phosphopantothenoyl]-L-cysteine carboxy-lyase | H+ + (R)-4'-Phosphopantothenoyl-L-cysteine -> CO2 + Phosphopantetheine | cytosol | 4.1.1.36 | - | -
rxn06023: CoA:apo-[acyl-carrier-protein] pantetheinephosphotransferase | CoA + apo-ACP -> Adenosine 3-5-bisphosphate + ACP | cytosol | 2.7.8.7 | - | -
rxn12510: ATP:pantothenate 4'-phosphotransferase | ATP + PAN -> ADP + 4-phosphopantothenate | cytosol | 2.7.1.33 | - | -
rxn09177: phosphopantothenate-cysteine ligase | CTP + L-Cysteine + 4-phosphopantothenate -> PPi + CMP + (R)-4'-Phosphopantothenoyl-L-cysteine | cytosol | 6.3.2.5 | - | -